One subsystem of AGORA 1.03 Paracoccus yeei ATCC BAA-599, a genome-scale metabolic model of Paracoccus yeei ATCC BAA-599: 5 reactions and 5 genes.

reaction | equation | compartment | EC | gene rule | PMID
Dimethylallyltranstransferase | Dimethylallyl diphosphate + Isopentenyl diphosphate -> Geranyl diphosphate + Diphosphate | cytosol | 2.5.1.1 | g.242186.CDS.1474 and (g.242186.CDS.1474 or g.242186.CDS.1192) and (g.242186.CDS.1192 or g.242186.CDS.1474) and (g.242186.CDS.1192 or g.242186.CDS.1474) | -
Geranyltranstransferase | Geranyl diphosphate + Isopentenyl diphosphate -> Farnesyl diphosphate + Diphosphate | cytosol | 2.5.1.10 | ((g.242186.CDS.1192 or g.242186.CDS.1474) and (g.242186.CDS.1192 or g.242186.CDS.1474) and (g.242186.CDS.1192 or g.242186.CDS.1474) and g.242186.CDS.1474) or (g.242186.CDS.1474 or g.242186.CDS.1192) | -
Farnesyltranstransferase | Farnesyl diphosphate + Isopentenyl diphosphate -> 2-trans,6-trans,10-trans-geranylgeranyl diphosphate(3-) + Diphosphate | cytosol | 2.5.1.29 | (g.242186.CDS.1474 or g.242186.CDS.1192) or g.242186.CDS.1474 or g.242186.CDS.1613 | -
Farnesyltranstransferase (Trans, Trans, Cis-Geranylgeranyl Diphosphate-Generating) | Farnesyl diphosphate + Isopentenyl diphosphate -> Diphosphate + trans,trans,cis-Geranylgeranyl diphosphate | cytosol | 2.5.1.- | g.242186.CDS.2631 | -
(S)-2,3-epoxysqualene synthase | lanosterol -> (S)-2,3-epoxysqualene | cytosol | - | g.242186.CDS.3775 | -

Genes: g.242186.CDS.1474, g.242186.CDS.1192, g.242186.CDS.1613, g.242186.CDS.2631, g.242186.CDS.3775

Subsystem: Cholesterol metabolism